Tryptophan metabolism in Corynebacterium jeikeium (strain K411)
Subsystem of Path2Models BMID000000141918, a genome-scale metabolic model of Corynebacterium jeikeium (strain K411). It holds 12 reactions and 16 genes.
The model assigns no subsystems; reactions are grouped by the KEGG pathway of their KEGG reaction, so a group may be only a fragment of its pathway. Arrows are two-way because the pipeline did not curate directions.

1. (S)-3-Hydroxybutanoyl-CoA hydro-lyase (MNXR1863_i), EC 4.2.1.-, 4.2.1.116, 4.2.1.17, 4.2.1.55
   H2O + crotonoyl-CoA(4-) <-> (S)-3-hydroxybutanoyl-CoA(4-)  (intracellular)
   Genes: jk0159 or jk0431

2. (S)-3-Hydroxybutanoyl-CoA:NAD+ oxidoreductase (MNXR2899_i), EC 1.1.1.157, 1.1.1.211, 1.1.1.35
   H(+) + NADH(2-) + acetoacetyl-CoA(4-) <-> (S)-3-hydroxybutanoyl-CoA(4-) + NAD(+)  (intracellular)
   Genes: jk0159 or jk0588

3. 2-oxoadipate dehydrogenase complex (MNXR103_i), EC 1.2.1.52, 1.2.4.2, 1.8.1.4, 2.3.1.61
   CoA + 2-oxoadipate(2-) + NAD(+) <-> NADH(2-) + CO(2) + glutaryl-CoA(5-)  (intracellular)
   Genes: jk1373

4. Glutaryl-CoA:(acceptor) 2,3-oxidoreductase (decarboxylating) (MNXR58248_i), EC 1.3.8.6, 1.3.99.7
   CO(2) + crotonoyl-CoA(4-) + a reduced electron-transfer flavoprotein <-> Electron-transferring flavoprotein + glutaryl-CoA(5-)  (intracellular)
   Genes: jk0194

5. Indole-3-acetaldehyde:NAD+ oxidoreductase (MNXR654_i), EC 1.2.1.3
   H2O + indole-3-acetaldehyde + NAD(+) <-> 2 H(+) + NADH(2-) + indole-3-acetate  (intracellular)
   Genes: jk0202 or MetaCyc_GJ8V_467_MONOMER or MetaCyc_GJ8V_208_MONOMER

6. Indole-3-acetamide amidohydrolase (MNXR55042_i), EC 3.5.1.4
   H2O + indole-3-acetamide <-> NH4(+) + indole-3-acetate  (intracellular)
   Genes: jk0917 or MetaCyc_GJ8V_124_MONOMER or MetaCyc_GJ8V_951_MONOMER

7. 5-Hydroxyindoleacetaldehyde:NAD+ oxidoreductase (MNXR275_i), EC 1.2.1.3
   2 H(+) + NADH(2-) + (5-hydroxyindol-3-yl)acetate <-> (5-hydroxyindol-3-yl)acetaldehyde + H2O + NAD(+)  (intracellular)
   Genes: jk0202 or MetaCyc_GJ8V_467_MONOMER or MetaCyc_GJ8V_208_MONOMER

8. 5-hydroxyindoleacetaldehyde:oxygen oxidoreductase (MNXR274_i), EC 1.2.3.1
   H(+) + (5-hydroxyindol-3-yl)acetate + hydrogen peroxide <-> (5-hydroxyindol-3-yl)acetaldehyde + H2O + dioxygen  (intracellular)
   Genes: jk0202

9. R02670 (MNXR46091_i), EC 1.11.1.21, 1.11.1.6
   2 H(+) + 2 hydrogen peroxide + 2 superoxide + Cinnavalininate <-> 2 3-hydroxyanthranilate + 4 dioxygen  (intracellular)
   Genes: jk1994

10. Acetyl-CoA:acetyl-CoA C-acetyltransferase (MNXR341_i), EC 2.3.1.16, 2.3.1.9
   CoA + acetoacetyl-CoA(4-) <-> 2 acetyl-CoA(4-)  (intracellular)
   Genes: jk0160 or jk0823 or jk1543

11. indole-3-ethanol:NADP+ oxidoreductase (MNXR6875_i), EC 1.1.1.-, 1.1.1.191, 1.1.1.2
   H(+) + indole-3-acetaldehyde + NADPH <-> tryptophol + NADP(+)  (intracellular)
   Genes: MetaCyc_GJ8V_2116_MONOMER

12. R04293 (MNXR4558_i)
   H2O + quinolinate(2-) <-> cis,cis-2-amino-3-(3-oxoprop-1-enyl)but-2-enedioate  (intracellular)